Generated by homology with MetaCyc database (JunGeng/Microbiota-D3): pyrimidine deoxyribonucleosides salvage
Organism: Haemophilus haemolyticus
4 reactions and 3 genes.

1. 2'-deoxycytidine deaminase (CYTIDEAM-RXN), EC 3.5.4.5
   2'-deoxycytidine + H+ + H2O → ammonium + 2'-deoxyuridine  (system)
   Genes: WP_005645491.1

2. 2'-deoxyuridine kinase;2''-deoxyuridine kinase;2'-deoxyuridinee kinase (DURIDKI-RXN), EC 2.7.1.145, 2.7.1.21
   ATP + 2'-deoxyuridine → ADP + dUMP + H+  (system)
   Genes: WP_005643955.1

3. dTMP synthase;thymidylate synthase;5,10-methylenetetrahydrofolate:dUMP C-methyltransferase (THYMIDYLATESYN-RXN), EC 2.1.1.45
   dUMP + (-)CH2H4folate → DIHYDROFOLATE-GLU-N + dTMP  (system)
   Genes: WP_005645602.1

4. thymidine kinase (THYKI-RXN), EC 2.7.1.145, 2.7.1.21
   ATP + thymidine → ADP + H+ + dTMP  (system)
   Genes: WP_005643955.1

Genes: WP_005643955.1, WP_005645491.1, WP_005645602.1